One subsystem of Coprococcus eutactus ATCC 27759 (cgj-tang/MAMBO_MCMC_run), a genome-scale metabolic model of Coprococcus eutactus ATCC 27759: 3 reactions and 7 genes.
The model file names no subsystems; reactions are grouped by the subsystem or pathway that their identifiers have in BiGG, VMH, KEGG or MetaCyc, so a group may be only a fragment of its pathway.

1. Raffinose galactohydrolase, EC 3.2.1.22
   H2O + Raffinose -> D-Galactose + Sucrose  (cytosol)
   Genes: 0000000.0.peg.1454 [g222] or 0000000.0.peg.1515 [g223] or (0000000.0.peg.1906 [g224] and 0000000.0.peg.2218 [g225]) or 0000000.0.peg.520 [g226]

2. galactokinase, EC 2.7.1.6
   ATP + D-Galactose -> ADP + (2R,3R,4S,5R,6R)-3,4,5-trihydroxy-6-(hydroxymethyl)oxan-2-yl phosphate + H+  (cytosol)
   Genes: 0000000.0.peg.1663 [g221]

3. galactose-1-phosphate uridylyltransferase, EC 2.7.7.12
   (2R,3R,4S,5R,6R)-3,4,5-trihydroxy-6-(hydroxymethyl)oxan-2-yl phosphate + H+ + UTP <-> Diphosphate + UDP-D-galactose(2-)  (cytosol)
   Genes: 0000000.0.peg.1662 [g227]

Genes: 0000000.0.peg.1663, 0000000.0.peg.1662, 0000000.0.peg.1454, 0000000.0.peg.1515, 0000000.0.peg.1906, 0000000.0.peg.2218, 0000000.0.peg.520

Subsystem: Galactose metabolism